Pyruvate metabolism in an organism or community that the file does not name
Subsystem of iRHx_blood_KO_pdh.smbl (St659/SodalisFBAEvolution), a genome-scale metabolic model of an organism or community that the file does not name. It holds 9 reactions.
The model file names no subsystems; reactions are grouped by the subsystem or pathway that their identifiers have in BiGG, VMH, KEGG or MetaCyc, so a group may be only a fragment of its pathway.

reaction | equation | compartment | EC | gene rule | PMID
ACKr: Acetate kinase | Acetate + ATP C10H12N5O13P3 <-> Acetyl phosphate + ADP C10H12N5O10P2 | cytosol | 2.7.2.1, 2.7.2.15 | - | -
PTAr: Phosphotransacetylase | Acetyl-CoA + Phosphate <-> Acetyl phosphate + Coenzyme A | cytosol | 2.3.1.8 | - | -
ACS: Acetyl-CoA synthetase | Acetate + ATP C10H12N5O13P3 + Coenzyme A -> Acetyl-CoA + AMP C10H12N5O7P + Diphosphate | cytosol | 6.2.1.1 | - | -
ACALD: Acetaldehyde dehydrogenase (acetylating) | Acetaldehyde + Coenzyme A + Nicotinamide adenine dinucleotide <-> Acetyl-CoA + H+ + Nicotinamide adenine dinucleotide - reduced | cytosol | 1.2.1.10 | - | -
ADHEr: Acetaldehyde dehydrogenase | Acetyl-CoA + 2 H+ + 2 Nicotinamide adenine dinucleotide - reduced <-> Coenzyme A + Ethanol + 2 Nicotinamide adenine dinucleotide | cytosol | - | - | -
ALCD2x: Alcohol dehydrogenase (ethanol) | Ethanol + Nicotinamide adenine dinucleotide -> Acetaldehyde + H+ + Nicotinamide adenine dinucleotide - reduced | cytosol | 1.1.1.1, 1.1.1.71 | - | -
LDH_D: D-lactate dehydrogenase | D-Lactate + Nicotinamide adenine dinucleotide <-> H+ + Nicotinamide adenine dinucleotide - reduced + Pyruvate | cytosol | 1.1.1.28 | - | -
PFL: Pyruvate formate lyase | Coenzyme A + Pyruvate -> Acetyl-CoA + Formate | cytosol | 2.3.1.54 | - | -
OAADC: Oxaloacetate decarboxylase | H+ + Oxaloacetate -> CO2 + Pyruvate | cytosol | 1.1.1.38, 1.1.1.40, 4.1.1.3 | - | -